Lysine biosynthesis in Limosilactobacillus reuteri
Subsystem of Lactobacillus reuteri strain CRL 1098 (Tjmoutinho/Lactobacillus), a genome-scale metabolic model of Limosilactobacillus reuteri. It holds 7 reactions and 4 genes.
The model file names no subsystems; reactions are grouped by the subsystem or pathway that their identifiers have in BiGG, VMH, KEGG or MetaCyc, so a group may be only a fragment of its pathway.

reaction | equation | compartment | EC | gene rule | PMID
rxn01972_c: N6-Acetyl-LL-2,6-diaminoheptanedioate amidohydrolase | H2O + N-acetyl-LL-2,6-diaminopimelate <=> Acetate + LL-2,6-Diaminopimelate | cytosol | 3.5.1.47 | 1598_._146_._peg_._1274 | -
rxn01974_c: LL-2,6-Diaminoheptanedioate 2-epimerase | LL-2,6-Diaminopimelate <=> meso-2,6-Diaminopimelate | cytosol | 5.1.1.7 | 1598_._146_._peg_._1278 | -
rxn00313_c: meso-2,6-diaminoheptanedioate carboxy-lyase (L-lysine-forming) | H+ + meso-2,6-Diaminopimelate <=> CO2 + L-Lysine | cytosol | 4.1.1.20 | 1598_._146_._peg_._1276 | -
rxn02011_c: UDP-N-acetylmuramoyl-L-alanyl-D-glutamate:(L)-meso-2,6-diaminoheptanedioate gamma-ligase (ADP-forming) | ATP + meso-2,6-Diaminopimelate + UDP-N-acetylmuramoyl-L-alanyl-D-glutamate => ADP + Phosphate + H+ + UDP-N-acetylmuramoyl-L-alanyl-D-gamma-glutamyl-meso-2-6-diaminopimelate | cytosol | 6.3.2.13 | - | -
rxn03164_c: UDP-N-acetylmuramoyl-L-alanyl-D-glutamyl-meso-2,6-diaminoheptanedioate:D-alanyl-D-alanine ligase(ADP-forming) | ATP + Ala-Ala + UDP-N-acetylmuramoyl-L-alanyl-D-gamma-glutamyl-meso-2-6-diaminopimelate => ADP + Phosphate + H+ + UDP-N-acetylmuramoyl-L-alanyl-D-glutamyl-6-carboxy-L-lysyl-D-alanyl- D-alanine | cytosol | 6.3.2.10, 6.3.2.15 | - | -
rxn03012_c: rxn03012 | L-2-Amino-6-oxopimelate => H2O + H+ + tetrahydrodipicolinate | cytosol | 3.5.99.- | - | -
rxn03030_c: Acetyl-CoA:L-2,3,4,5-tetrahydrodipicolinate N2-acetyltransferase | H2O + Acetyl-CoA + tetrahydrodipicolinate <=> CoA + L-2-Acetamido-6-oxopimelate | cytosol | 2.3.1.89 | 1598_._146_._peg_._1275 | -

Genes: 1598_._146_._peg_._1275, 1598_._146_._peg_._1278, 1598_._146_._peg_._1274, 1598_._146_._peg_._1276